One subsystem of NT5046 (franciscozorrilla/melanie_screen_GEMs), a genome-scale metabolic model of an organism or community that the file does not name: 14 reactions and 4 genes.
The model file names no subsystems; reactions are grouped by the subsystem or pathway that their identifiers have in BiGG, VMH, KEGG or MetaCyc, so a group may be only a fragment of its pathway.

1. N-Acetylneuraminate pyruvate-lyase, EC 2.5.1.56
   N-Acetyl-D-mannosamine + H2O + Phosphoenolpyruvate -> N-Acetylneuraminate + Phosphate  (cytosol)
   Genes: NZ_CP027002_1_2370

2. Murein polymerizing transglycosylase
   2 Undecaprenyl-diphospho-N-acetylmuramoyl-(N-acetylglucosamine)-L-ala-D-glu-meso-2,6-diaminopimeloyl-D-ala-D-ala [cytosol] -> 2 H+ [cytosol] + 2 Undecaprenyl diphosphate [cytosol] + Two linked disacharide pentapeptide murein units (uncrosslinked, middle of chain) [periplasm]
   Genes: NZ_CP027002_1_1019 or NZ_CP027002_1_246

3. Murein crosslinking transpeptidase 1A:(A2pm->D-ala) (periplasm)
   Two linked disacharide pentapeptide murein units (uncrosslinked, middle of chain) -> D-Alanine + Two disacharide linked murein units, pentapeptide crosslinked tetrapeptide (A2pm->D-ala) (middle of chain)  (periplasm)
   Genes: NZ_CP027002_1_1513 or NZ_CP027002_1_246

4. Murein D,D-carboxypeptidase (murein5px4p) (periplasm), EC 3.4.16.4
   H2O + Two disacharide linked murein units, pentapeptide crosslinked tetrapeptide (A2pm->D-ala) (middle of chain) -> D-Alanine + Two disacharide linked murein units, tetrapeptide corsslinked tetrapeptide (A2pm->D-ala) (middle of chain)  (periplasm)

5. Murein crosslinking transpeptidase 1B:(A2pm->A2pm) (periplasm)
   Two linked disacharide pentapeptide murein units (uncrosslinked, middle of chain) -> D-Alanyl-D-alanine + Two disacharide linked murein units, pentapeptide corsslinked tripeptide (A2pm->A2pm) (middle of chain)  (periplasm)
   Genes: NZ_CP027002_1_1513 or NZ_CP027002_1_246

6. Murein L,D-carboxypeptidase (murein5px3p) (periplasm), EC 3.4.17.13
   H2O + Two disacharide linked murein units, pentapeptide corsslinked tripeptide (A2pm->A2pm) (middle of chain) -> D-Alanyl-D-alanine + Two disacharide linked murein units, tripeptide crosslinked tripeptide (A2pm->A2pm) (middle of chain)  (periplasm)

7. Murein D,D-carboxypeptidase (murein5p5p) (periplasm), EC 3.4.16.4
   H2O + Two linked disacharide pentapeptide murein units (uncrosslinked, middle of chain) -> D-Alanine + Two linked disacharide pentapeptide and tetrapeptide murein units (uncrosslinked, middle of chain)  (periplasm)

8. Murein D,D-carboxypeptidase (murein5p4p) (periplasm), EC 3.4.16.4
   H2O + Two linked disacharide pentapeptide and tetrapeptide murein units (uncrosslinked, middle of chain) -> D-Alanine + Two linked disacharide tetrapeptide murein units (uncrosslinked, middle of chain)  (periplasm)

9. Murein L,D-carboxypeptidase (murein5p5p) (periplasm), EC 3.4.17.13
   H2O + Two linked disacharide pentapeptide murein units (uncrosslinked, middle of chain) -> D-Alanyl-D-alanine + Two linked disacharide pentapeptide and tripeptide murein units (uncrosslinked, middle of chain)  (periplasm)

10. Murein D,D-carboxypeptidase (murein5p3p) (periplasm), EC 3.4.16.4
   H2O + Two linked disacharide pentapeptide and tripeptide murein units (uncrosslinked, middle of chain) -> D-Alanine + Two linked disacharide tetrapeptide and tripeptide murein units (uncrosslinked, middle of chain)  (periplasm)

11. Murein L,D-carboxypeptidase (murein4p3p) (periplasm), EC 3.4.17.13
   H2O + Two linked disacharide tetrapeptide and tripeptide murein units (uncrosslinked, middle of chain) -> D-Alanine + Two linked disacharide tripeptide murein units (uncrosslinked, middle of chain)  (periplasm)

12. Murein polymerizing transglycosylase 2 (three linked units)
   Undecaprenyl-diphospho-N-acetylmuramoyl-(N-acetylglucosamine)-L-ala-D-glu-meso-2,6-diaminopimeloyl-D-ala-D-ala [cytosol] + Two linked disacharide pentapeptide murein units (uncrosslinked, middle of chain) [periplasm] -> H+ [cytosol] + Undecaprenyl diphosphate [cytosol] + Three linked disacharide pentapeptide murein units (uncrosslinked, middle of chain) [periplasm]
   Genes: NZ_CP027002_1_246

13. Murein crosslinking transpeptidase 1A:(A2pm->D-ala) (periplasm)
   Three linked disacharide pentapeptide murein units (uncrosslinked, middle of chain) -> 2 D-Alanine + Three disacharide linked murein units (pentapeptide crosslinked tetrapeptide (A2pm->D-ala) tetrapeptide corsslinked tetrapeptide (A2pm->D-ala)) (middle of chain)  (periplasm)
   Genes: NZ_CP027002_1_1513 or NZ_CP027002_1_246

14. Murein D,D-carboxypeptidase (murein5px4px4p) (periplasm), EC 3.4.16.4
   H2O + Three disacharide linked murein units (pentapeptide crosslinked tetrapeptide (A2pm->D-ala) tetrapeptide corsslinked tetrapeptide (A2pm->D-ala)) (middle of chain) -> D-Alanine + Three disacharide linked murein units (tetrapeptide crosslinked tetrapeptide (A2pm->D-ala) & tetrapeptide corsslinked tetrapeptide (A2pm->D-ala)) (middle of chain)  (periplasm)

Subsystem: Murein Biosynthesis